# Arginine biosynthesis - Cronobacter sakazakii Sp291
KEGG pathway csz00220
Organism: Cronobacter sakazakii Sp291 (Prokaryotes > Bacteria > Enterobacteria > Cronobacter)
The steps and any description are KEGG's general ones. This genome's genes are matched to them by orthology.
Class: Metabolism > Amino acid metabolism

Ornithine biosynthesis, glutamate => ornithine (module M00028, complete in this genome)
Step 1: L-Glutamate => N-Acetyl-L-glutamate. Acetyl-CoA + L-Glutamate <=> CoA + N-Acetyl-L-glutamate (R00259, EC 2.3.1.1). Catalysed by amino-acid N-acetyltransferase: CSSP291_02535.
Step 2: N-Acetyl-L-glutamate => N-Acetyl-L-glutamate 5-phosphate. ATP + N-Acetyl-L-glutamate <=> ADP + N-Acetyl-L-glutamate 5-phosphate (R02649, EC 2.7.2.8). Catalysed by acetylglutamate kinase: CSSP291_17600.
Step 3: N-Acetyl-L-glutamate 5-phosphate => N-Acetyl-L-glutamate 5-semialdehyde. N-Acetyl-L-glutamate 5-semialdehyde + Orthophosphate + NADP+ <=> N-Acetyl-L-glutamate 5-phosphate + NADPH + H+ (R03443, EC 1.2.1.38). Catalysed by N-acetyl-gamma-glutamyl-phosphate reductase: argC (CSSP291_17605).
Step 4: N-Acetyl-L-glutamate 5-semialdehyde => N-Acetylornithine. N-Acetylornithine + 2-Oxoglutarate <=> N-Acetyl-L-glutamate 5-semialdehyde + L-Glutamate (R02283, EC 2.6.1.11). Catalysed by acetylornithine/N-succinyldiaminopimelate aminotransferase: argD (CSSP291_20150).
Step 5: N-Acetylornithine => L-Ornithine. N-Acetylornithine + H2O <=> Acetate + L-Ornithine (R00669, EC 3.5.1.16). Catalysed by acetylornithine deacetylase: CSSP291_17610.

Arginine biosynthesis, ornithine => arginine (module M00844, complete in this genome)
Step 1: Carbamoyl phosphate + L-Ornithine => L-Citrulline. Carbamoyl phosphate + L-Ornithine <=> Orthophosphate + L-Citrulline (R01398, EC 2.1.3.3). Catalysed by ornithine carbamoyltransferase: CSSP291_16125, CSSP291_16145.
Step 2: L-Citrulline + L-Aspartate => N-(L-Arginino)succinate. ATP + L-Citrulline + L-Aspartate <=> AMP + Diphosphate + N-(L-Arginino)succinate (R01954, EC 6.3.4.5). Catalysed by argininosuccinate synthase: CSSP291_17595.
Step 3: N-(L-Arginino)succinate => L-Arginine + Fumarate. N-(L-Arginino)succinate <=> Fumarate + L-Arginine (R01086, EC 4.3.2.1). Catalysed by argininosuccinate lyase: CSSP291_17590.

Ornithine-ammonia cycle (module M00978, partly present)
Step 1: Ammonia => L-Glutamine. ATP + L-Glutamate + Ammonia <=> ADP + Orthophosphate + L-Glutamine (R00253, EC 6.3.1.2). Catalysed by glutamine synthetase: glnA (CSSP291_18755).
Step 2: L-Glutamine => Carbamoyl phosphate. 2 ATP + L-Glutamine + HCO3- + H2O <=> 2 ADP + Orthophosphate + L-Glutamate + Carbamoyl phosphate (R00575, EC 6.3.5.5). Catalysed by carbamoyl-phosphate synthase large subunit: carB (CSSP291_15265); carbamoyl-phosphate synthase small subunit: CSSP291_15270.
Step 3: Carbamoyl phosphate => L-Citrulline. Reaction R01398 (CSSP291_16125, CSSP291_16145), as in step 1 of module M00844.
Step 4: L-Citrulline => N-(L-Arginino)succinate. Reaction R01954 (CSSP291_17595), as in step 2 of module M00844.
Step 5: N-(L-Arginino)succinate => L-Arginine. Reaction R01086 (CSSP291_17590), as in step 3 of module M00844.
Step 6: L-Arginine => CO2 + Ammonia. Reaction R13308. No gene is listed for this step.

Further reactions
* N-Acetyl-L-citrulline => L-Citrulline. N-Acetyl-L-citrulline + H2O <=> Acetate + L-Citrulline (R09107, EC 3.5.1.16). Catalysed by acetylornithine deacetylase: CSSP291_17610.
* Ammonia <=> Carbamoyl phosphate. ATP + Ammonia + HCO3- <=> ADP + Carbamoyl phosphate + H2O (R00150, EC 2.7.2.2). Catalysed by carbamate kinase: CSSP291_16140.
* L-Arginine <=> L-Citrulline. L-Arginine + H2O <=> L-Citrulline + Ammonia (R00552, EC 3.5.3.6). Catalysed by arginine deiminase: CSSP291_16135.
* L-Glutamine => Ammonia. L-Glutamine + H2O <=> L-Glutamate + Ammonia (R00256, EC 3.5.1.2, 6.3.5.5). Catalysed by glutaminase: CSSP291_08710; carbamoyl-phosphate synthase large subunit: carB; carbamoyl-phosphate synthase small subunit: CSSP291_15270.
* Urea <=> Urea-1-carboxylate. ATP + Urea + HCO3- <=> ADP + Orthophosphate + Urea-1-carboxylate (R00774, EC 6.3.4.6). Catalysed by urea/guanidine carboxylase: CSSP291_08615.
* Urea-1-carboxylate => CO2. Urea-1-carboxylate + H2O <=> 2 CO2 + 2 Ammonia (R00005, EC 3.5.1.54). Catalysed by allophanate hydrolase: CSSP291_08610.
* 2-Oxoglutarate => L-Glutamate. L-Alanine + 2-Oxoglutarate <=> Pyruvate + L-Glutamate (R00258, EC 2.6.1.2). Catalysed by alanine-synthesizing transaminase: CSSP291_04705.
* 2-Oxoglutarate => L-Glutamate. L-Aspartate + 2-Oxoglutarate <=> Oxaloacetate + L-Glutamate (R00355, EC 2.6.1.1). Catalysed by aspartate aminotransferase: CSSP291_11255.

Modules complete in this genome
* Ornithine biosynthesis, glutamate => ornithine (M00028)
* Arginine biosynthesis, ornithine => arginine (M00844)
